Reactions with no subsystem in an organism or community that the file does not name (part 6 of 14)
Subsystem of pairedModel_1A01_Kbase.sbml_I3M17_Kbase (ashi198/FBA_analysis), a genome-scale metabolic model of an organism or community that the file does not name. It holds 2110 reactions.

- 2 Oxoglutarate + 4 Phosphonooxy threonine ⇌ L Glutamate + 2 Oxo 3 hydroxy 4 phosphobutanoate in the cytosol_0. O Phospho 4 hydroxy L threonine 2 oxoglutarate aminotransferase, no gene assigned. PROTEIN_ASSOCIATION:1A01.fsa_assembly.RAST.CDS.280
- L Glutamate + N Succinyl L 2 amino 6 oxopimelate → 2 Oxoglutarate + N Succinyl L 2 6 diaminopimelate in the cytosol_0. N Succinyl L 2 6 diaminoheptanedioate 2 oxoglutarate amino transferase, no gene assigned. PROTEIN_ASSOCIATION:Unknown
- ATP + 5 Phosphoribosylformylglycinamidine → H plus + ADP + Phosphate + AIR in the cytosol_0. 2 Formamido N1 5 phosphoribosylacetamidine cyclo ligase ADP forming, no gene assigned. PROTEIN_ASSOCIATION:1A01.fsa_assembly.RAST.CDS.1569
- ATP + H2CO3 + AIR → H plus + ADP + Phosphate + 5 phosphoribosyl 5 carboxyaminoimidazole in the cytosol_0. 5 amino 1 5 phospho D ribosylimidazole carbon dioxide ligase ADP forming, no gene assigned. PROTEIN_ASSOCIATION:1A01.fsa_assembly.RAST.CDS.4718
- 5 phosphoribosyl 5 carboxyaminoimidazole ⇌ 5 Phosphoribosyl 4 carboxy 5 aminoimidazole in the cytosol_0. 5 carboxyamino 1 5 phospho D ribosylimidazole carboxymutase, no gene assigned. PROTEIN_ASSOCIATION:1A01.fsa_assembly.RAST.CDS.4717
- ATP + L Aspartate + 5 Phosphoribosyl 4 carboxy 5 aminoimidazole → H plus + ADP + Phosphate + SAICAR in the cytosol_0. 1 5 Phosphoribosyl 5 amino 4 carboxyimidazole L aspartate ligase ADP forming, no gene assigned. PROTEIN_ASSOCIATION:1A01.fsa_assembly.RAST.CDS.2078
- D Arabinose5 phosphate ⇌ D Ribulose5 phosphate in the cytosol_0. D arabinose 5 phosphate aldose ketose isomerase, no gene assigned. PROTEIN_ASSOCIATION:1A01.fsa_assembly.RAST.CDS.2489
- ATP + D Ribulose5 phosphate → H plus + ADP + D Ribulose 1 5 bisphosphate in the cytosol_0. ATP D ribulose 5 phosphate 1 phosphotransferase, no gene assigned. PROTEIN_ASSOCIATION:1A01.fsa_assembly.RAST.CDS.2389
- CMP + H2O ⇌ Cytosine + ribose 5 phosphate in the cytosol_0. Cytidine 5 monophosphate phosphoribohydrolase, no gene assigned. PROTEIN_ASSOCIATION:1A01.fsa_assembly.RAST.CDS.1500
- Ribose 1 phosphate ⇌ ribose 5 phosphate in the cytosol_0. D Ribose 1 5 phosphomutase, no gene assigned. PROTEIN_ASSOCIATION:1A01.fsa_assembly.RAST.CDS.1408
- L Serine + indol → H2O + L Tryptophan in the cytosol_0. L serine hydro lyase adding indole L tryptophan forming, no gene assigned. PROTEIN_ASSOCIATION:(1A01.fsa_assembly.RAST.CDS.1989 and 1A01.fsa_assembly.RAST.CDS.1990)
- H2O + L Tryptophan → Pyruvate + NH3 + indol in the cytosol_0. L tryptophan indole lyase deaminating pyruvate forming, no gene assigned. PROTEIN_ASSOCIATION:(1A01.fsa_assembly.RAST.CDS.2149 or 1A01.fsa_assembly.RAST.CDS.5134)
- L Serine + Indoleglycerol phosphate → H2O + Glyceraldehyde3 phosphate + L Tryptophan in the cytosol_0. L serine hydro lyase adding 1 C indol 3 ylglycerol 3 phosphate L tryptophan and glyceraldehyde 3 phosphate forming, no gene assigned. PROTEIN_ASSOCIATION:(1A01.fsa_assembly.RAST.CDS.1990 and 1A01.fsa_assembly.RAST.CDS.1989)
- H2O + NAD + Betaine aldehyde → 2 H plus + NADH + BET in the cytosol_0. p cumic alcohol NAD plus oxidoreductase, no gene assigned. PROTEIN_ASSOCIATION:1A01.fsa_assembly.RAST.CDS.3411
- H2O + Betaine aldehyde + NADP → 2 H plus + BET + NADPH in the cytosol_0. p Cumic alcohol NADP plus oxidoreductase, no gene assigned. PROTEIN_ASSOCIATION:1A01.fsa_assembly.RAST.CDS.3411
- ATP + H2O + XMP + L Glutamine → PPi + 3 H plus + AMP + L Glutamate + GMP in the cytosol_0. Xanthosine 5 phosphate L glutamine amido ligase AMP forming, no gene assigned. PROTEIN_ASSOCIATION:(1A01.fsa_assembly.RAST.CDS.4096 or 1A01.fsa_assembly.RAST.CDS.4096)
- H2O + GMP → Phosphate + Guanosine in the cytosol_0. Guanosine 5 monophosphate phosphohydrolase, no gene assigned. PROTEIN_ASSOCIATION:((1A01.fsa_assembly.RAST.CDS.4431 or 1A01.fsa_assembly.RAST.CDS.4148 or 1A01.fsa_assembly.RAST.CDS.3567 or 1A01.fsa_assembly.RAST.CDS.4465) or 1A01.fsa_assembly.RAST.CDS.1283 or (1A01.fsa_assembly.RAST.CDS.4040 or 1A01.fsa_assembly.RAST.CDS.5058))
- ATP + Guanosine → H plus + ADP + GMP in the cytosol_0. ATP guanosine 5 phosphotransferase, no gene assigned. PROTEIN_ASSOCIATION:(1A01.fsa_assembly.RAST.CDS.1206 or 1A01.fsa_assembly.RAST.CDS.3905)
- H2O + XMP → Phosphate + Xanthosine in the cytosol_0. Xanthosine 5 phosphate phosphohydrolase, no gene assigned. PROTEIN_ASSOCIATION:((1A01.fsa_assembly.RAST.CDS.4431 or 1A01.fsa_assembly.RAST.CDS.4148 or 1A01.fsa_assembly.RAST.CDS.3567 or 1A01.fsa_assembly.RAST.CDS.4465) or 1A01.fsa_assembly.RAST.CDS.1283 or (1A01.fsa_assembly.RAST.CDS.5058 or 1A01.fsa_assembly.RAST.CDS.4040))
- L Threonine ⇌ Glycine + Acetaldehyde in the cytosol_0. L threonine acetaldehyde lyase glycine forming, no gene assigned. PROTEIN_ASSOCIATION:(1A01.fsa_assembly.RAST.CDS.983 or 1A01.fsa_assembly.RAST.CDS.4590)
- L Allothreonine ⇌ Glycine + Acetaldehyde in the cytosol_0. L Allothreonine acetaldehyde lyase, no gene assigned. PROTEIN_ASSOCIATION:(1A01.fsa_assembly.RAST.CDS.4590 or 1A01.fsa_assembly.RAST.CDS.983)
- H2O + gly asn L ⇌ Glycine + L Asparagine in the cytosol_0. methionyl aminopeptidase, no gene assigned. PROTEIN_ASSOCIATION:(1A01.fsa_assembly.RAST.CDS.1536 or 1A01.fsa_assembly.RAST.CDS.2511 or 1A01.fsa_assembly.RAST.CDS.3409 or 1A01.fsa_assembly.RAST.CDS.210 or 1A01.fsa_assembly.RAST.CDS.2398 or 1A01.fsa_assembly.RAST.CDS.4069 or 1A01.fsa_assembly.RAST.CDS.2398)
- H2O + L Asparagine → L Aspartate + NH3 in the cytosol_0. L Asparagine amidohydrolase, no gene assigned. PROTEIN_ASSOCIATION:1A01.fsa_assembly.RAST.CDS.1715
- H2O + L Aspartate + O2 → Oxaloacetate + NH3 + H2O2 in the cytosol_0. L Aspartic acid oxygen oxidoreductase deaminating, no gene assigned. PROTEIN_ASSOCIATION:1A01.fsa_assembly.RAST.CDS.1261
- H2O + Oxaloacetate + Propionyl CoA → H plus + CoA + 2 Methylcitrate in the cytosol_0. propanoyl CoA oxaloacetate C propanoyltransferase thioester hydrolysing 1 carboxyethyl forming, no gene assigned. PROTEIN_ASSOCIATION:1A01.fsa_assembly.RAST.CDS.2254
- ATP + L Aspartate ⇌ ADP + 4 Phospho L aspartate in the cytosol_0. ATP L aspartate 4 phosphotransferase, no gene assigned. PROTEIN_ASSOCIATION:(1A01.fsa_assembly.RAST.CDS.4879 or 1A01.fsa_assembly.RAST.CDS.2352 or 1A01.fsa_assembly.RAST.CDS.5042 or 1A01.fsa_assembly.RAST.CDS.1296)
- L Aspartate + Carbamoylphosphate → H plus + Phosphate + N Carbamoyl L aspartate in the cytosol_0. carbamoyl phosphate L aspartate carbamoyltransferase, no gene assigned. PROTEIN_ASSOCIATION:((1A01.fsa_assembly.RAST.CDS.2501 or 1A01.fsa_assembly.RAST.CDS.2318) or (1A01.fsa_assembly.RAST.CDS.2317 or 1A01.fsa_assembly.RAST.CDS.2500))
- L Aspartate + O2 → H plus + H2O2 + Iminoaspartate in the cytosol_0. L aspartate oxygen oxidoreductase, no gene assigned. PROTEIN_ASSOCIATION:1A01.fsa_assembly.RAST.CDS.1261
- L Aspartate ⇌ Fumarate + NH3 in the cytosol_0. L Aspartate ammonia lyase, no gene assigned. PROTEIN_ASSOCIATION:1A01.fsa_assembly.RAST.CDS.2325
- H2O + NADP + Acetaldehyde → 2 H plus + NADPH + Acetate in the cytosol_0. Acetaldehyde NADP plus oxidoreductase, no gene assigned. PROTEIN_ASSOCIATION:(1A01.fsa_assembly.RAST.CDS.1608 or 1A01.fsa_assembly.RAST.CDS.1099)
- L Cysteine + CTP + 4 phosphopantothenate → PPi + 2 H plus + CMP + R 4 Phosphopantothenoyl L cysteine in the cytosol_0. 4 Phosphopantothenate L cysteine ligase, no gene assigned. PROTEIN_ASSOCIATION:1A01.fsa_assembly.RAST.CDS.707
- ATP + L Cysteine + 4 phosphopantothenate → PPi + 2 H plus + AMP + R 4 Phosphopantothenoyl L cysteine in the cytosol_0. 4 Phosphopantothenate L cysteine ligase, no gene assigned. PROTEIN_ASSOCIATION:1A01.fsa_assembly.RAST.CDS.707
- L Cysteine + 2 S Adenosyl L methionine + Dethiobiotin → L Alanine + 2 L Methionine + 2 5 Deoxyadenosine + BIOT in the cytosol_0. biotin synthase, no gene assigned. PROTEIN_ASSOCIATION:1A01.fsa_assembly.RAST.CDS.3895
- ATP + BIOT → PPi + Biotinyl 5 AMP in the cytosol_0. biotin CoA ligase AMP forming, no gene assigned. PROTEIN_ASSOCIATION:1A01.fsa_assembly.RAST.CDS.2274
- PRPP + H2O + L Glutamine → PPi + H plus + L Glutamate + 5 Phosphoribosylamine in the cytosol_0. 5 phosphoribosylamine diphosphate phospho alpha D ribosyltransferase glutamate amidating, no gene assigned. PROTEIN_ASSOCIATION:1A01.fsa_assembly.RAST.CDS.1692
- 4 ATP + 4 H2O + 4 L Glutamine + Adenosyl cobyrinate diamide → 4 H plus + 4 ADP + 4 Phosphate + 4 L Glutamate + Adenosylcobyric acid in the cytosol_0. R05225, no gene assigned. PROTEIN_ASSOCIATION:1A01.fsa_assembly.RAST.CDS.4530
- ATP + R 1 Aminopropan 2 yl phosphate + Adenosylcobyric acid → H plus + ADP + Phosphate + Adenosyl cobinamide phosphate in the cytosol_0. adenosylcobyric acid R 1 aminopropan 2 yl phosphate ligase, no gene assigned. PROTEIN_ASSOCIATION:1A01.fsa_assembly.RAST.CDS.4893
- GTP + Adenosyl cobinamide phosphate → PPi + H plus + Adenosylcobinamide GDP in the cytosol_0. R05222, no gene assigned. PROTEIN_ASSOCIATION:1A01.fsa_assembly.RAST.CDS.458
- ATP + Adenosylcobyric acid + 1 Aminopropan 2 ol → H plus + ADP + Phosphate + Adenosyl cobinamide in the cytosol_0. adenosylcobyric acid R 1 aminopropan 2 ol ligase ADP forming, no gene assigned. PROTEIN_ASSOCIATION:1A01.fsa_assembly.RAST.CDS.4893
- ATP + Adenosyl cobinamide → H plus + ADP + Adenosyl cobinamide phosphate in the cytosol_0. R05221, no gene assigned. PROTEIN_ASSOCIATION:(1A01.fsa_assembly.RAST.CDS.3861 or 1A01.fsa_assembly.RAST.CDS.458)
- GTP + Adenosyl cobinamide → H plus + GDP + Adenosyl cobinamide phosphate in the cytosol_0. R06558, no gene assigned. PROTEIN_ASSOCIATION:(1A01.fsa_assembly.RAST.CDS.3861 or 1A01.fsa_assembly.RAST.CDS.458)
- ATP + H2O + L Glutamine + UTP → 2 H plus + ADP + Phosphate + L Glutamate + CTP in the cytosol_0. UTP L glutamine amido ligase ADP forming, no gene assigned. PROTEIN_ASSOCIATION:1A01.fsa_assembly.RAST.CDS.1277
- CTP + 1 2 diisohexadecanoyl sn glycerol 3 phosphate → PPi + H plus + CDP 1 2 diisohexadecanoylglycerol in the cytosol_0. isohexadecanoyl phosphatidate cytidylyltransferase, no gene assigned. PROTEIN_ASSOCIATION:1A01.fsa_assembly.RAST.CDS.1542
- CTP + 1 2 ditetradec 7 enoyl sn glycerol 3 phosphate → PPi + H plus + CDP 1 2 ditetradec 7 enoylglycerol in the cytosol_0. CDP diacylglycerol synthetase n C14 1, no gene assigned. PROTEIN_ASSOCIATION:1A01.fsa_assembly.RAST.CDS.1542
- L Serine + CDP 1 2 ditetradec 7 enoylglycerol → 2 H plus + CMP + phosphatidylserine ditetradec 7 enoyl in the cytosol_0. Phosphatidylserine syntase n C14 1, no gene assigned. PROTEIN_ASSOCIATION:1A01.fsa_assembly.RAST.CDS.2271
- CTP + 1 2 diisotetradecanoyl sn glycerol 3 phosphate → PPi + H plus + CDP 1 2 diisotetradecanoylglycerol in the cytosol_0. isotetradecanoyl phosphatidate cytidylyltransferase, no gene assigned. PROTEIN_ASSOCIATION:1A01.fsa_assembly.RAST.CDS.1542
- L Serine + CDP 1 2 diisotetradecanoylglycerol → 2 H plus + CMP + Diisotetradecanoylphosphatidylserine in the cytosol_0. isotetradecanoyl CDPdiacylglycerol serine O phosphatidyltransferase, no gene assigned. PROTEIN_ASSOCIATION:1A01.fsa_assembly.RAST.CDS.2271
- CTP + 1 2 dioctadecanoyl sn glycerol 3 phosphate → PPi + H plus + CDP 1 2 dioctadecanoylglycerol in the cytosol_0. CDP diacylglycerol synthetase n C18 0, no gene assigned. PROTEIN_ASSOCIATION:1A01.fsa_assembly.RAST.CDS.1542
- L Serine + CDP 1 2 dioctadecanoylglycerol → 2 H plus + CMP + phosphatidylserine dioctadecanoyl in the cytosol_0. Phosphatidylserine syntase n C18 0, no gene assigned. PROTEIN_ASSOCIATION:1A01.fsa_assembly.RAST.CDS.2271
- CTP + 1 2 didodecanoyl sn glycerol 3 phosphate → PPi + H plus + CDP 1 2 didodecanoylglycerol in the cytosol_0. CDP diacylglycerol synthetase n C12 0, no gene assigned. PROTEIN_ASSOCIATION:1A01.fsa_assembly.RAST.CDS.1542
- L Serine + CDP 1 2 didodecanoylglycerol → 2 H plus + CMP + phosphatidylserine didodecanoyl in the cytosol_0. Phosphatidylserine syntase n C12 0, no gene assigned. PROTEIN_ASSOCIATION:1A01.fsa_assembly.RAST.CDS.2271
- CTP + 1 2 dihexadec 9 enoyl sn glycerol 3 phosphate → PPi + H plus + CDP 1 2 dihexadec 9 enoylglycerol in the cytosol_0. CDP diacylglycerol synthetase n C16 1, no gene assigned. PROTEIN_ASSOCIATION:1A01.fsa_assembly.RAST.CDS.1542
- L Serine + CDP 1 2 dihexadec 9 enoylglycerol → 2 H plus + CMP + phosphatidylserine dihexadec 9 enoyl in the cytosol_0. Phosphatidylserine syntase n C16 1, no gene assigned. PROTEIN_ASSOCIATION:1A01.fsa_assembly.RAST.CDS.2271
- CTP + 1 2 dianteisopentadecanoyl sn glycerol 3 phosphate → PPi + H plus + CDP 1 2 dianteisopentadecanoylglycerol in the cytosol_0. anteisopentadecanoyl phosphatidate cytidylyltransferase, no gene assigned. PROTEIN_ASSOCIATION:1A01.fsa_assembly.RAST.CDS.1542
- L Serine + CDP 1 2 dianteisopentadecanoylglycerol → 2 H plus + CMP + Dianteisopentadecanoylphosphatidylserine in the cytosol_0. anteisopentadecanoyl CDPdiacylglycerol serine O phosphatidyltransferase, no gene assigned. PROTEIN_ASSOCIATION:1A01.fsa_assembly.RAST.CDS.2271
- CTP + 1 2 dianteisoheptadecanoyl sn glycerol 3 phosphate → PPi + H plus + CDP 1 2 dianteisoheptadecanoylglycerol in the cytosol_0. anteisoheptadecanoyl phosphatidate cytidylyltransferase, no gene assigned. PROTEIN_ASSOCIATION:1A01.fsa_assembly.RAST.CDS.1542
- L Serine + CDP 1 2 dianteisoheptadecanoylglycerol → 2 H plus + CMP + Dianteisoheptadecanoylphosphatidylserine in the cytosol_0. anteisoheptadecanoyl CDPdiacylglycerol serine O phosphatidyltransferase, no gene assigned. PROTEIN_ASSOCIATION:1A01.fsa_assembly.RAST.CDS.2271
- CTP + 2 C methyl D erythritol4 phosphate → PPi + 4 cytidine5 diphospho 2 C methyl D erythritol in the cytosol_0. CTP 2 C Methyl D erythritol 4 phosphate cytidylyltransferase, no gene assigned. PROTEIN_ASSOCIATION:1A01.fsa_assembly.RAST.CDS.1280
- ATP + 4 cytidine5 diphospho 2 C methyl D erythritol → H plus + ADP + 2 phospho 4 cytidine5 diphospho 2 C methyl D erythritol in the cytosol_0. ATP 4 Cytidine 5 diphospho 2 C methyl D erythritol 2 phosphotransferase, no gene assigned. PROTEIN_ASSOCIATION:1A01.fsa_assembly.RAST.CDS.3559
- CTP + 1 2 dioctadec 11 enoyl sn glycerol 3 phosphate → PPi + H plus + CDP 1 2 dioctadec 11 enoylglycerol in the cytosol_0. CDP diacylglycerol synthetase n C18 1, no gene assigned. PROTEIN_ASSOCIATION:1A01.fsa_assembly.RAST.CDS.1542
- L Serine + CDP 1 2 dioctadec 11 enoylglycerol → 2 H plus + CMP + phosphatidylserine dioctadec 11 enoyl in the cytosol_0. Phosphatidylserine syntase n C18 1, no gene assigned. PROTEIN_ASSOCIATION:1A01.fsa_assembly.RAST.CDS.2271
- CTP + 1 2 dihexadecanoyl sn glycerol 3 phosphate → PPi + H plus + CDP 1 2 dihexadecanoylglycerol in the cytosol_0. CDP diacylglycerol synthetase n C16 0, no gene assigned. PROTEIN_ASSOCIATION:1A01.fsa_assembly.RAST.CDS.1542
- L Serine + CDP 1 2 dihexadecanoylglycerol → 2 H plus + CMP + phosphatidylserine dihexadecanoyl in the cytosol_0. Phosphatidylserine syntase n C16 0, no gene assigned. PROTEIN_ASSOCIATION:1A01.fsa_assembly.RAST.CDS.2271
- CTP + 1 2 diisopentadecanoyl sn glycerol 3 phosphate → PPi + H plus + CDP 1 2 diisopentadecanoylglycerol in the cytosol_0. isopentadecanoyl phosphatidate cytidylyltransferase, no gene assigned. PROTEIN_ASSOCIATION:1A01.fsa_assembly.RAST.CDS.1542
- L Serine + CDP 1 2 diisopentadecanoylglycerol → 2 H plus + CMP + Diisopentadecanoylphosphatidylserine in the cytosol_0. isopentadecanoyl CDPdiacylglycerol serine O phosphatidyltransferase, no gene assigned. PROTEIN_ASSOCIATION:1A01.fsa_assembly.RAST.CDS.2271
- ATP + CDP ⇌ ADP + CTP in the cytosol_0. ATP CDP phosphotransferase, no gene assigned. PROTEIN_ASSOCIATION:1A01.fsa_assembly.RAST.CDS.4070
- CTP + 1 2 diisoheptadecanoyl sn glycerol 3 phosphate → PPi + H plus + CDP 1 2 diisoheptadecanoylglycerol in the cytosol_0. isoheptadecanoyl phosphatidate cytidylyltransferase, no gene assigned. PROTEIN_ASSOCIATION:1A01.fsa_assembly.RAST.CDS.1542
- L Serine + CDP 1 2 diisoheptadecanoylglycerol → 2 H plus + CMP + Diisoheptadecanoylphosphatidylserine in the cytosol_0. isoheptadecanoyl CDPdiacylglycerol serine O phosphatidyltransferase, no gene assigned. PROTEIN_ASSOCIATION:1A01.fsa_assembly.RAST.CDS.2271
- CTP + 1 2 ditetradecanoyl sn glycerol 3 phosphate → PPi + H plus + CDP 1 2 ditetradecanoylglycerol in the cytosol_0. CDP diacylglycerol synthetase n C14 0, no gene assigned. PROTEIN_ASSOCIATION:1A01.fsa_assembly.RAST.CDS.1542
- L Serine + CDP 1 2 ditetradecanoylglycerol → 2 H plus + CMP + phosphatidylserine ditetradecanoyl in the cytosol_0. Phosphatidylserine syntase n C14 0, no gene assigned. PROTEIN_ASSOCIATION:1A01.fsa_assembly.RAST.CDS.2271
- H2O + CTP → PPi + 2 H plus + CMP in the cytosol_0. CTP diphosphohydrolase diphosphate forming, no gene assigned. PROTEIN_ASSOCIATION:1A01.fsa_assembly.RAST.CDS.1276
- H2O + L Glutamine → L Glutamate + NH3 in the cytosol_0. L Glutamine amidohydrolase, no gene assigned. PROTEIN_ASSOCIATION:(1A01.fsa_assembly.RAST.CDS.1222 or 1A01.fsa_assembly.RAST.CDS.4899 or 1A01.fsa_assembly.RAST.CDS.4900)
- 2 ATP + H2O + L Glutamine + H2CO3 → 2 H plus + 2 ADP + Phosphate + L Glutamate + Carbamoylphosphate in the cytosol_0. hydrogen carbonate L glutamine amido ligase ADP forming carbamate phosphorylating, no gene assigned. PROTEIN_ASSOCIATION:(1A01.fsa_assembly.RAST.CDS.4900 and 1A01.fsa_assembly.RAST.CDS.4899)
- Ornithine + Carbamoylphosphate → H plus + Phosphate + Citrulline in the cytosol_0. Carbamoyl phosphate L ornithine carbamoyltransferase, no gene assigned. PROTEIN_ASSOCIATION:(1A01.fsa_assembly.RAST.CDS.4405 or 1A01.fsa_assembly.RAST.CDS.2502 or 1A01.fsa_assembly.RAST.CDS.2319)
- L Histidine → NH3 + Urocanate in the cytosol_0. L histidine ammonia lyase urocanate forming, no gene assigned. PROTEIN_ASSOCIATION:1A01.fsa_assembly.RAST.CDS.2089
- Myristoyl ACP + Malonyl acyl carrierprotein → CO2 + ACP + 3 oxohexadecanoyl acp in the cytosol_0. Tetradecanoyl acyl carrier protein malonyl acyl carrier protein C acyltransferase decarboxylating, no gene assigned. PROTEIN_ASSOCIATION:(1A01.fsa_assembly.RAST.CDS.1683 or 1A01.fsa_assembly.RAST.CDS.3589 or 1A01.fsa_assembly.RAST.CDS.3602 or 1A01.fsa_assembly.RAST.CDS.3586 or 1A01.fsa_assembly.RAST.CDS.1796)
- NADP + R 3 hydroxypalmitoyl acyl carrierprotein ⇌ NADPH + 3 oxohexadecanoyl acp in the cytosol_0. 3R 3 Hydroxypalmitoyl acyl carrier protein NADP plus oxidoreductase, no gene assigned. PROTEIN_ASSOCIATION:(1A01.fsa_assembly.RAST.CDS.1794 or 1A01.fsa_assembly.RAST.CDS.3587)
- ATP + ocdca + 2 Acyl sn glycero 3 phosphoethanolamine n C18 0 → PPi + H plus + AMP + phosphatidylethanolamine dioctadecanoyl in the cytosol_0. 2 acyl glycerophospho ethanolamine acyltransferase n C18 0, no gene assigned. PROTEIN_ASSOCIATION:1A01.fsa_assembly.RAST.CDS.3728
- ATP + ocdca + 2 Acyl sn glycero 3 phosphoglycerol octadecanoyl → PPi + H plus + AMP + Phosphatidylglycerol dioctadecanoyl in the cytosol_0. 2 acyl glycerophospho glycerol acyltransferase n C18 0, no gene assigned. PROTEIN_ASSOCIATION:1A01.fsa_assembly.RAST.CDS.3728
- ATP + CoA + ocdca → PPi + H plus + AMP + strcoa in the cytosol_0. acyl coenzyme A ligase, no gene assigned. PROTEIN_ASSOCIATION:(1A01.fsa_assembly.RAST.CDS.1423 or 1A01.fsa_assembly.RAST.CDS.4548 or 1A01.fsa_assembly.RAST.CDS.4972 or 1A01.fsa_assembly.RAST.CDS.1665)
- H2O + strcoa → H plus + CoA + ocdca in the cytosol_0. Stearoyl CoA hydrolase, no gene assigned. PROTEIN_ASSOCIATION:1A01.fsa_assembly.RAST.CDS.3740
- H2O + 1 tetradec 7 enoyl sn glycerol 3 phosphate → 2 H plus + Glycerol 3 phosphate + tetradecenoate in the cytosol_0. Lysophospholipase L1 2 acylglycerophosphotidate n C14 1 periplasm, no gene assigned. PROTEIN_ASSOCIATION:(1A01.fsa_assembly.RAST.CDS.878 or 1A01.fsa_assembly.RAST.CDS.4219)
- ATP + tetradecenoate + 2 Acyl sn glycero 3 phosphoethanolamine tetradec 7 enoyl → PPi + H plus + AMP + phosphatidylethanolamine ditetradec 7 enoyl in the cytosol_0. 2 acyl glycerophospho ethanolamine acyltransferase n C14 1, no gene assigned. PROTEIN_ASSOCIATION:1A01.fsa_assembly.RAST.CDS.3728
- Chorismate → Prephenate in the cytosol_0. Chorismate pyruvatemutase, no gene assigned. PROTEIN_ASSOCIATION:((1A01.fsa_assembly.RAST.CDS.4829 or 1A01.fsa_assembly.RAST.CDS.4821) or (1A01.fsa_assembly.RAST.CDS.2113 or 1A01.fsa_assembly.RAST.CDS.4821))
- NAD + Prephenate → CO2 + NADH + p hydroxyphenylpyruvate in the cytosol_0. Prephenate NAD plus oxidoreductasedecarboxylating, no gene assigned. PROTEIN_ASSOCIATION:(1A01.fsa_assembly.RAST.CDS.4829 or 1A01.fsa_assembly.RAST.CDS.1901)
- O2 + p hydroxyphenylpyruvate → CO2 + Homogentisate in the cytosol_0. 4 Hydroxyphenylpyruvate oxygen oxidoreductase hydroxylating decarboxylating, no gene assigned. PROTEIN_ASSOCIATION:1A01.fsa_assembly.RAST.CDS.3280
- O2 + Homogentisate → H plus + 4 Maleylacetoacetate in the cytosol_0. Homogentisate oxygen 1 2 oxidoreductase decyclizing, no gene assigned. PROTEIN_ASSOCIATION:1A01.fsa_assembly.RAST.CDS.3279
- NADP + Prephenate → CO2 + NADPH + p hydroxyphenylpyruvate in the cytosol_0. Prephenate NADP plus oxidoreductasedecarboxylating, no gene assigned. PROTEIN_ASSOCIATION:1A01.fsa_assembly.RAST.CDS.4829
- Chorismate → Pyruvate + 4 Hydroxybenzoate in the cytosol_0. chorismate pyruvate lyase 4 hydroxybenzoate forming, no gene assigned. PROTEIN_ASSOCIATION:1A01.fsa_assembly.RAST.CDS.3480
- 4 Hydroxybenzoate + Solanesyl diphosphate → PPi + H plus + Nonaprenyl 4 hydroxybenzoate in the cytosol_0. solanesyl diphosphate 4 hydroxybenzoate nonaprenyltransferase, no gene assigned. PROTEIN_ASSOCIATION:1A01.fsa_assembly.RAST.CDS.3481
- Farnesylfarnesylgeraniol + 4 Hydroxybenzoate → PPi + H plus + 3 Octaprenyl 4 hydroxybenzoate in the cytosol_0. all trans octaprenyl diphosphate 4 hydroxybenzoate 3 octaprenyltransferase, no gene assigned. PROTEIN_ASSOCIATION:1A01.fsa_assembly.RAST.CDS.3481
- NH3 + Chorismate → H plus + H2O + Pyruvate + Anthranilate in the cytosol_0. chorismate pyruvate lyase amino accepting anthranilate forming, no gene assigned. PROTEIN_ASSOCIATION:(1A01.fsa_assembly.RAST.CDS.1993 and 1A01.fsa_assembly.RAST.CDS.1994)
- PRPP + Anthranilate → PPi + H plus + N 5 phosphoribosyl anthranilate in the cytosol_0. N 5 Phospho D ribosylanthranilate pyrophosphate phosphoribosyl transferase, no gene assigned. PROTEIN_ASSOCIATION:1A01.fsa_assembly.RAST.CDS.1992
- N 5 phosphoribosyl anthranilate ⇌ 1 2 carboxyphenylamino 1 deoxyribulose 5 phosphate in the cytosol_0. N 5 Phospho beta D ribosylanthranilate ketol isomerase, no gene assigned. PROTEIN_ASSOCIATION:1A01.fsa_assembly.RAST.CDS.1991
- Chorismate ⇌ Isochorismate in the cytosol_0. chorismate hydroxymutase, no gene assigned. PROTEIN_ASSOCIATION:(1A01.fsa_assembly.RAST.CDS.3718 or 1A01.fsa_assembly.RAST.CDS.3718)
- H2O + Isochorismate → Pyruvate + 2 3 Dihydroxy 2 3 dihydrobenzoate in the cytosol_0. Isochorismate pyruvate hydrolase, no gene assigned. PROTEIN_ASSOCIATION:(1A01.fsa_assembly.RAST.CDS.3375 or 1A01.fsa_assembly.RAST.CDS.823 or 1A01.fsa_assembly.RAST.CDS.7 or 1A01.fsa_assembly.RAST.CDS.3977)
- ATP + dADP ⇌ ADP + dATP in the cytosol_0. ATP dADP phosphotransferase, no gene assigned. PROTEIN_ASSOCIATION:1A01.fsa_assembly.RAST.CDS.4070
- L Serine → Pyruvate + NH3 in the cytosol_0. L serine ammonia lyase, no gene assigned. PROTEIN_ASSOCIATION:(((1A01.fsa_assembly.RAST.CDS.301 or 1A01.fsa_assembly.RAST.CDS.3787 or 1A01.fsa_assembly.RAST.CDS.941) and (1A01.fsa_assembly.RAST.CDS.3787 or 1A01.fsa_assembly.RAST.CDS.301 or 1A01.fsa_assembly.RAST.CDS.941)) or 1A01.fsa_assembly.RAST.CDS.4743)
- H2O + two disacharide linked murein units pentapeptide crosslinked tetrapeptide A2pm D ala middle of chain ⇌ two disacharide linked murein units tetrapeptide corsslinked tetrapeptide A2pm D ala middle of chain + D Alanine in the cytosol_0. murein D D carboxypeptidase murein5px4p periplasm, no gene assigned. PROTEIN_ASSOCIATION:(1A01.fsa_assembly.RAST.CDS.342 or 1A01.fsa_assembly.RAST.CDS.1373 or 1A01.fsa_assembly.RAST.CDS.4191 or 1A01.fsa_assembly.RAST.CDS.2604)
- H2O + two disacharide linked murein units tetrapeptide corsslinked tetrapeptide A2pm D ala middle of chain ⇌ two linked disacharide tetrapeptide murein units uncrosslinked middle of chain in the cytosol_0. murein D D endopeptidase murein4px4p periplasm, no gene assigned. PROTEIN_ASSOCIATION:(1A01.fsa_assembly.RAST.CDS.1373 or 1A01.fsa_assembly.RAST.CDS.342 or 1A01.fsa_assembly.RAST.CDS.4191 or 1A01.fsa_assembly.RAST.CDS.2604)
- Isopentenyldiphosphate + Farnesyldiphosphate → PPi + H plus + trans trans cis Geranylgeranyl diphosphate in the cytosol_0. Farnesyl diphosphate Isopentenyl diphosphate farnesyl cistransferase, no gene assigned. PROTEIN_ASSOCIATION:1A01.fsa_assembly.RAST.CDS.1541
- 7 Isopentenyldiphosphate + trans trans cis Geranylgeranyl diphosphate → 7 PPi + 7 H plus + Bactoprenyl diphosphate in the cytosol_0. 2E 6E farnesyl diphosphate isopentenyl diphosphate cistransferase adding 8 isopentenyl units, no gene assigned. PROTEIN_ASSOCIATION:Unknown
- Isopentenyldiphosphate + Geranylgeranyl diphosphate → PPi + H plus + pendp in the cytosol_0. geranylgeranyl diphosphate isopentenyl diphosphate transtransferase, no gene assigned. PROTEIN_ASSOCIATION:1A01.fsa_assembly.RAST.CDS.4998
- Isopentenyldiphosphate + pendp → PPi + H plus + all trans Hexaprenyl diphosphate in the cytosol_0. R05613, no gene assigned. PROTEIN_ASSOCIATION:1A01.fsa_assembly.RAST.CDS.4998
- Isopentenyldiphosphate + Geranyldiphosphate → PPi + H plus + Farnesyldiphosphate in the cytosol_0. Geranyl diphosphate isopentenyl diphosphate geranyltrans transferase, no gene assigned. PROTEIN_ASSOCIATION:1A01.fsa_assembly.RAST.CDS.1489
- 5 Isopentenyldiphosphate + Farnesyldiphosphate → 5 PPi + 5 H plus + Farnesylfarnesylgeraniol in the cytosol_0. 2E 6E farnesyl diphosphate isopentenyl diphosphate farnesyltranstransferase adding 5 isopentenyl units, no gene assigned. PROTEIN_ASSOCIATION:1A01.fsa_assembly.RAST.CDS.4998
- 1 4 Dihydroxy 2 naphthoate + Farnesylfarnesylgeraniol → PPi + CO2 + 2 Demethylmenaquinol 8 in the cytosol_0. 1 4 dihydroxy 2 naphthoate octaprenyltransferase, no gene assigned. PROTEIN_ASSOCIATION:1A01.fsa_assembly.RAST.CDS.2342
- H2O + dGTP → PPi + 2 H plus + dGMP in the cytosol_0. 2 Deoxyguanosine 5 triphosphate diphosphohydrolase, no gene assigned. PROTEIN_ASSOCIATION:1A01.fsa_assembly.RAST.CDS.1276
- H2O + dGMP → Phosphate + Deoxyguanosine in the cytosol_0. 2 Deoxyguanosine 5 monophosphate phosphohydrolase, no gene assigned. PROTEIN_ASSOCIATION:((1A01.fsa_assembly.RAST.CDS.4148 or 1A01.fsa_assembly.RAST.CDS.4431 or 1A01.fsa_assembly.RAST.CDS.3567 or 1A01.fsa_assembly.RAST.CDS.4465) or 1A01.fsa_assembly.RAST.CDS.1283 or (1A01.fsa_assembly.RAST.CDS.4040 or 1A01.fsa_assembly.RAST.CDS.5058))
- H2O + trdox + Peptide L methionine ⇌ trdrd + Peptide L methionine R S oxide in the cytosol_0. peptide methionine thioredoxin disulfide S oxidoreductase, no gene assigned. PROTEIN_ASSOCIATION:(1A01.fsa_assembly.RAST.CDS.1712 or 1A01.fsa_assembly.RAST.CDS.920)
- trdrd + H2S2O3 + O Acetyl L homoserine → H plus + Homocysteine + trdox + Acetate + Sulfite in the cytosol_0. O acetyl L homoserine acetate lyase L homocysteine forming, no gene assigned. PROTEIN_ASSOCIATION:(1A01.fsa_assembly.RAST.CDS.4963 or 1A01.fsa_assembly.RAST.CDS.370)
- Phosphate + Sulfoacetaldehyde ⇌ Sulfite + Acetylphosphate in the cytosol_0. acetyl phosphate sulfite S acetyltransferase acyl phosphate hydrolysing 2 oxoethyl forming, no gene assigned. PROTEIN_ASSOCIATION:1A01.fsa_assembly.RAST.CDS.2922
- H2O + Acetylphosphate → H plus + Phosphate + Acetate in the cytosol_0. Acetyl phosphate phosphohydrolase, no gene assigned. PROTEIN_ASSOCIATION:1A01.fsa_assembly.RAST.CDS.232
- APS + trdrd → H plus + AMP + trdox + Sulfite in the cytosol_0. AMP sulfite thioredoxin disulfide oxidoreductaseadenosine 5 phosphosulfate forming, no gene assigned. PROTEIN_ASSOCIATION:1A01.fsa_assembly.RAST.CDS.4641
- ADP + trdrd → H2O + dADP + trdox in the cytosol_0. 2 Deoxyadenosine 5 diphosphate oxidized thioredoxin 2 oxidoreductase, no gene assigned. PROTEIN_ASSOCIATION:(1A01.fsa_assembly.RAST.CDS.2019 or 1A01.fsa_assembly.RAST.CDS.2020)
- trdrd + UTP → H2O + trdox + dUTP in the cytosol_0. 2 Deoxyuridine 5 triphosphate oxydized thioredoxin 2 oxidoreductase, no gene assigned. PROTEIN_ASSOCIATION:1A01.fsa_assembly.RAST.CDS.4539
- ATP + dUDP ⇌ ADP + dUTP in the cytosol_0. ATP dUDP phosphotransferase, no gene assigned. PROTEIN_ASSOCIATION:1A01.fsa_assembly.RAST.CDS.4070
- trdrd + 3 phosphoadenylylsulfate → H plus + trdox + Sulfite + Adenosine 3 5 bisphosphate in the cytosol_0. adenosine 3 5 bisphosphate sulfite oxidized thioredoxin oxidoreductase 3 phosphoadenosine 5 phosphosulfate forming, no gene assigned. PROTEIN_ASSOCIATION:(1A01.fsa_assembly.RAST.CDS.4641 or (1A01.fsa_assembly.RAST.CDS.1740 or 1A01.fsa_assembly.RAST.CDS.5060))
- GDP + trdrd → H2O + trdox + dGDP in the cytosol_0. 2 Deoxyguanosine 5 diphosphate oxidized thioredoxin 2 oxidoreductase, no gene assigned. PROTEIN_ASSOCIATION:(1A01.fsa_assembly.RAST.CDS.2019 or 1A01.fsa_assembly.RAST.CDS.2020 or (1A01.fsa_assembly.RAST.CDS.5060 or 1A01.fsa_assembly.RAST.CDS.1740))
- CDP + trdrd → H2O + dCDP + trdox in the cytosol_0. 2 Deoxycytidine diphosphate oxidized thioredoxin 2 oxidoreductase, no gene assigned. PROTEIN_ASSOCIATION:(1A01.fsa_assembly.RAST.CDS.2019 or 1A01.fsa_assembly.RAST.CDS.2020)
- H2O2 + trdrd → 2 H2O + trdox in the cytosol_0. hydrogen peroxide reductase thioredoxin, no gene assigned. PROTEIN_ASSOCIATION:1A01.fsa_assembly.RAST.CDS.1579
- ATP + trdrd → H2O + trdox + dATP in the cytosol_0. 2 Deoxyadenosine 5 triphosphate oxydized thioredoxin 2 oxidoreductase, no gene assigned. PROTEIN_ASSOCIATION:1A01.fsa_assembly.RAST.CDS.4539
- UDP + trdrd → H2O + trdox + dUDP in the cytosol_0. 2 Deoxyuridine 5 diphosphate oxidized thioredoxin 2 oxidoreductase, no gene assigned. PROTEIN_ASSOCIATION:(1A01.fsa_assembly.RAST.CDS.2019 or 1A01.fsa_assembly.RAST.CDS.2020)
- UDP + glutaredoxin reduced ⇌ H2O + glutaredoxin oxidized + dUDP in the cytosol_0. ribonucleoside diphosphate reductase UDP glutaredoxin, no gene assigned. PROTEIN_ASSOCIATION:(1A01.fsa_assembly.RAST.CDS.802 or 1A01.fsa_assembly.RAST.CDS.268)
- NADP + trdrd → H plus + NADPH + trdox in the cytosol_0. NADPH oxidized thioredoxin oxidoreductase, no gene assigned. PROTEIN_ASSOCIATION:1A01.fsa_assembly.RAST.CDS.2060
- 5 10 Methylenetetrahydrofolate + dUMP → dTMP + Dihydrofolate in the cytosol_0. 5 10 Methylenetetrahydrofolate dUMP C methyltransferase, no gene assigned. PROTEIN_ASSOCIATION:1A01.fsa_assembly.RAST.CDS.4848
- S Adenosyl L methionine + 2 Octaprenyl 6 methoxy 1 4 benzoquinone → H plus + S Adenosyl homocysteine + 2 Octaprenyl 3 methyl 6 methoxy 1 4 benzoquinone in the cytosol_0. 1A01_Kbase.sbml_R_rxn03397_c0, no gene assigned. PROTEIN_ASSOCIATION:1A01.fsa_assembly.RAST.CDS.638
- 4a Hydroxytetrahydrobiopterin ⇌ H2O + Dihydrobiopterin in the cytosol_0. 4a hydroxytetrahydrobiopterin hydro lyase, no gene assigned. PROTEIN_ASSOCIATION:1A01.fsa_assembly.RAST.CDS.3271
- L Threonine → NH3 + 2 Oxobutyrate in the cytosol_0. L threonine ammonia lyase 2 oxobutanoate forming, no gene assigned. PROTEIN_ASSOCIATION:1A01.fsa_assembly.RAST.CDS.4743
- CO2 + NADH + 2 Oxobutyrate ⇌ NAD + D erythro 3 Methylmalate in the cytosol_0. 2R 3S 3 methylmalate NAD plus oxidoreductase, no gene assigned. PROTEIN_ASSOCIATION:1A01.fsa_assembly.RAST.CDS.4980
- SHCHC → H2O + Succinylbenzoate in the cytosol_0. 1R 6R 6 hydroxy 2 succinylcyclohexa 2 4 diene 1 carboxylate hydrolyase 2 succinylbenzoate forming, no gene assigned. PROTEIN_ASSOCIATION:1A01.fsa_assembly.RAST.CDS.3722
- ATP + CoA + Succinylbenzoate → PPi + H plus + AMP + Succinylbenzoyl CoA in the cytosol_0. O Succinylbenzoate CoA ligase AMP forming, no gene assigned. PROTEIN_ASSOCIATION:1A01.fsa_assembly.RAST.CDS.3723
- Succinylbenzoyl CoA → CoA + 1 4 Dihydroxy 2 naphthoate in the cytosol_0. O Succinylbenzoyl CoA 1 4 dihydroxy 2 naphthoate lyase, no gene assigned. PROTEIN_ASSOCIATION:1A01.fsa_assembly.RAST.CDS.3721
- ADC → ABEE + H plus + Pyruvate in the cytosol_0. 4 amino 4 deoxychorismate pyruvate lyase, no gene assigned. PROTEIN_ASSOCIATION:1A01.fsa_assembly.RAST.CDS.1797
- ABEE + 2 Amino 4 hydroxy 6 hydroxymethyl 7 8 dihydropteridinediphosphate → PPi + H plus + Dihydropteroate in the cytosol_0. 2 amino 4 hydroxy 6 hydroxymethyl 7 8 dihydropteridine diphosphate 4 aminobenzoate 2 amino 4 hydroxydihydropteridine 6 methenyltransferase, no gene assigned. PROTEIN_ASSOCIATION:(1A01.fsa_assembly.RAST.CDS.1379 or (1A01.fsa_assembly.RAST.CDS.4954 or 1A01.fsa_assembly.RAST.CDS.1337 or 1A01.fsa_assembly.RAST.CDS.362))
- ABEE + 6 hydroxymethyl dihydropterin ⇌ Dihydropteroate + H2O in the cytosol_0. 2 amino 4 hydroxy 6 hydroxymethyl 7 8 dihydropteridine 4 aminobenzoate 2 amino 4 hydroxydihydropteridine 6 methenyltransferase, no gene assigned. PROTEIN_ASSOCIATION:(1A01.fsa_assembly.RAST.CDS.1379 or (1A01.fsa_assembly.RAST.CDS.1337 or 1A01.fsa_assembly.RAST.CDS.362 or 1A01.fsa_assembly.RAST.CDS.4954))
- H2O + NADP + 4 Oxobutanoate → 2 H plus + NADPH + Succinate in the cytosol_0. Succinate semialdehyde NADP plus oxidoreductase, no gene assigned. PROTEIN_ASSOCIATION:1A01.fsa_assembly.RAST.CDS.2928
- H2O + D Glucosamine phosphate → D fructose 6 phosphate + NH3 in the cytosol_0. D glucosamine 6 phosphate aminohydrolase ketol isomerizing, no gene assigned. PROTEIN_ASSOCIATION:1A01.fsa_assembly.RAST.CDS.3211
- beta D Glucose 6 phosphate ⇌ D fructose 6 phosphate in the cytosol_0. beta D Glucose 6 phosphate ketol isomerase, no gene assigned. PROTEIN_ASSOCIATION:1A01.fsa_assembly.RAST.CDS.4628
- D glucose 6 phosphate ⇌ D fructose 6 phosphate in the cytosol_0. D glucose 6 phosphate aldose ketose isomerase, no gene assigned. PROTEIN_ASSOCIATION:1A01.fsa_assembly.RAST.CDS.4628
- D mannose 6 phosphate ⇌ D fructose 6 phosphate in the cytosol_0. D mannose 6 phosphate aldose ketose isomerase, no gene assigned. PROTEIN_ASSOCIATION:(1A01.fsa_assembly.RAST.CDS.746 or 1A01.fsa_assembly.RAST.CDS.2544 or 1A01.fsa_assembly.RAST.CDS.3025 or 1A01.fsa_assembly.RAST.CDS.3178)
- D Glucosamine1 phosphate ⇌ D Glucosamine phosphate in the cytosol_0. D Glucosamine 1 phosphate 1 6 phosphomutase, no gene assigned. PROTEIN_ASSOCIATION:1A01.fsa_assembly.RAST.CDS.1380
- ATP + 1 2 Diacyl sn glycerol dioctadec 11 enoyl ⇌ ADP + 1 2 dioctadec 11 enoyl sn glycerol 3 phosphate in the cytosol_0. diacylglycerol kinase n C18 1, no gene assigned. PROTEIN_ASSOCIATION:1A01.fsa_assembly.RAST.CDS.3484
- HMA + UDP 3 O beta hydroxymyristoyl D glucosamine → ACP + UDP 2 3 bis3 hydroxytetradecanoylglucosamine in the cytosol_0. 3R 3 hydroxymyristoyl acyl carrier protein UDP 3 O 3R 3 hydroxymyristoyl alpha D glucosamine N acetyltransferase, no gene assigned. PROTEIN_ASSOCIATION:1A01.fsa_assembly.RAST.CDS.1547
- UDP 2 3 bis3 hydroxytetradecanoylglucosamine + Lipid X ⇌ UDP + Lipid A disaccharide in the cytosol_0. UDP 2 3 bis3 hydroxytetradecanoylglucosamine 2 3 bis 3 hydroxytetradecanoyl alpha D glucosaminyl 1 phosphate 2 3 bis3 hydroxytetradecanoyl glucosaminyltransferase, no gene assigned. PROTEIN_ASSOCIATION:1A01.fsa_assembly.RAST.CDS.1550
- ATP + Lipid A disaccharide → H plus + ADP + Lipid IVA in the cytosol_0. ATP 2 3 2 3 tetrakis3 hydroxytetradecanoyl D glucosaminyl beta D 1 6 glucosaminyl alpha phosphate 4 O phosphotransferase, no gene assigned. PROTEIN_ASSOCIATION:1A01.fsa_assembly.RAST.CDS.3874
- H2O + UDP 2 3 bis3 hydroxytetradecanoylglucosamine → 2 H plus + UMP + Lipid X in the cytosol_0. UDP 2 3 bis3R 3 hydroxymyristoyl alpha D glucosamine 2 3 bis3R 3 hydroxymyristoyl beta D glucosaminyl 1 phosphate phosphohydrolase, no gene assigned. PROTEIN_ASSOCIATION:1A01.fsa_assembly.RAST.CDS.3918